siroheme biosynthesis in Pseudoflavonifractor capillosus ATCC 29799
Subsystem of Generated by homology with MetaCyc database (JunGeng/Microbiota-D3), a genome-scale metabolic model of Pseudoflavonifractor capillosus ATCC 29799. It holds 4 reactions and 1 gene.

- S-Adenosyl-L-methionine + uroporphyrinogen-III -> S-adenosyl-L-homocysteine + precorrin-1 + H+ in the system. uroporphyrinogen-III C-methyltransferase;uroporphyrin-III (C2)-methyltransferase;S-adenosyl-L-methionine:uroporphyrinogen-III C-methyltransferase;uroporphyrinogen-III (C2)-methyltransferase, encoded by WP_006571657.1.
- precorrin-1 + S-Adenosyl-L-methionine -> S-adenosyl-L-homocysteine + precorrin-2 in the system. uroporphyrinogen-III (C7)-methyltransferase;uroporphyrin-III (C7)-methyltransferase;precorrin-1 C-methyltransferase;S-adenosyl-L-methionine:precorrin-1 C-methyltransferase, encoded by WP_006571657.1.
- precorrin-2 + NAD+ -> NADH + 2 H+ + sirohydrochlorin in the system. precorrin-2 dehydrogenase (EC 1.3.1.76), encoded by WP_006571657.1.
- Fe2+ + sirohydrochlorin -> 2 H+ + siroheme in the system. sirohydrochlorin ferrochelatase (EC 4.99.1.4), encoded by WP_006571657.1.